Mannan Metabolism in an organism or community that the file does not name
Subsystem of SRR9222406.asm1 (Gibbons-Lab/2021_microbiome_course_data), a genome-scale metabolic model of an organism or community that the file does not name. It holds 7 reactions and 2 genes.
The model file names no subsystems; reactions are grouped by the subsystem or pathway that their identifiers have in BiGG, VMH, KEGG or MetaCyc, so a group may be only a fragment of its pathway.

1. Hydrolysis of galactomannan (GALMAN4)
   Galactomannan(n=4 repeat units mannose, alpha-1,4 man) + 3 H2O -> D-Galactose + 3 D-Mannose  (cytosol)
   Genes: k141_373_22 and k141_398_12

2. Hydrolysis of galactomannan (GALMAN6)
   Galactomannan(n=6 repeat units mannose, alpha-1,4 man) + 5 H2O -> 2 D-Galactose + 4 D-Mannose  (cytosol)
   Genes: k141_373_22 and k141_398_12

3. Hydrolysis of glucomannan (GLCMAN4)
   Glucomannan (n=4 repeat units, glc beta-1,4 man) + 3 H2O -> D-Glucose + 3 D-Mannose  (cytosol)
   Genes: k141_373_22

4. Hydrolysis of glucomannan (GLCMAN6)
   Glucomannan (n=6 repeat units, glc beta-1,4 man) + 5 H2O -> 2 D-Glucose + 4 D-Mannose  (cytosol)
   Genes: k141_373_22

5. Mannase (MANA3)
   H2O + Mannotetraose -> D-Mannose + Mannotriose (beta-1,4)  (cytosol)
   Genes: k141_373_22

6. Mannase (MANA2)
   H2O + Mannotriose (beta-1,4) -> D-Mannose + Mannobiose (beta-1,4)  (cytosol)
   Genes: k141_373_22

7. Mannase (MANA1)
   H2O + Mannobiose (beta-1,4) -> 2 D-Mannose  (cytosol)
   Genes: k141_373_22